GCF_001423055 (apachecolab/GEM-Generation-Pipeline): Valine, leucine, and isoleucine metabolism
Organism: an organism or community that the file does not name
22 reactions and 18 genes.
The model file names no subsystems; reactions are grouped by the subsystem or pathway that their identifiers have in BiGG, VMH, KEGG or MetaCyc, so a group may be only a fragment of its pathway.

reaction | equation | compartment | EC | gene rule | PMID
3-hydroxyisobutyryl-CoA hydrolase | (S)-3-Hydroxyisobutyryl-CoA + H2O -> 3-Hydroxy-2-methylpropanoate + CoA + H+ | cytosol | 3.1.2.4 | - | -
3-hydroxyisobutyrate dehydrogenase | 3-Hydroxy-2-methylpropanoate + NAD+ -> H+ + (S)-Methylmalonate semialdehyde + NADH | cytosol | 1.1.1.35 | WP_055791584.1 | -
Acyl CoA dehydrogenase  isobutyryl CoA | 2 Isobutyryl-CoA + O2 -> 2 2-Methylprop-2-enoyl-CoA + 2 H2O | cytosol | 1.3.99.2 | WP_055794088.1 or WP_082481795.1 | -
Dihydroxy-acid dehydratase (2,3-dihydroxy-3-methylbutanoate) | (R)-2,3-Dihydroxy-3-methylbutanoate -> 3-Methyl-2-oxobutanoate + H2O | cytosol | 4.2.1.9 | WP_055793570.1 | -
2-isopropylmalate synthase | 3-Methyl-2-oxobutanoate + Acetyl-CoA + H2O -> 3-Carboxy-3-hydroxy-4-methylpentanoate + CoA + H+ | cytosol | 2.3.3.13 | WP_055792873.1 | -
2-isopropylmalate hydratase | 2-Isopropylmaleate + H2O <-> 3-Carboxy-3-hydroxy-4-methylpentanoate | cytosol | 4.2.1.33 | WP_055793035.1 and WP_055793038.1 | -
Valine transaminase | 2-Oxoglutarate + L-Valine <-> 3-Methyl-2-oxobutanoate + L-Glutamate | cytosol | 2.6.1.42, 2.6.1.6 | WP_055793547.1 | -
Valine-pyruvate aminotransferase | 3-Methyl-2-oxobutanoate + L-Alanine <-> Pyruvate + L-Valine | cytosol | 2.6.1.66 | WP_055793625.1 or WP_200930975.1 | -
2-aceto-2-hydroxybutanoate synthase | 2-Oxobutanoate + H+ + Pyruvate -> (S)-2-Aceto-2-hydroxybutanoate + CO2 | cytosol | 2.2.1.6 | WP_055793566.1 or WP_055793568.1 | -
Ketol-acid reductoisomerase (2-Acetolactate) | (S)-2-Aceto-2-hydroxybutanoate + H+ + NADPH <-> (R)-2,3-Dihydroxy-3-methylpentanoate + NADP+ | cytosol | 1.1.1.86 | WP_055793564.1 | -
Dihydroxy-acid dehydratase (2,3-dihydroxy-3-methylpentanoate) | (R)-2,3-Dihydroxy-3-methylpentanoate -> (S)-3-Methyl-2-oxopentanoate + H2O | cytosol | 4.2.1.9 | WP_055793570.1 | -
Isoleucine transaminase | 2-Oxoglutarate + L-Isoleucine <-> (S)-3-Methyl-2-oxopentanoate + L-Glutamate | cytosol | 2.6.1.42 | WP_055793547.1 | -
Leucine transaminase | 2-Oxoglutarate + L-Leucine <-> 4-Methyl-2-oxopentanoate + L-Glutamate | cytosol | 2.6.1.42, 2.6.1.6, 2.6.1.67 | WP_055793547.1 | -
Leucine transaminase (irreversible) | 4-Methyl-2-oxopentanoate + L-Glutamate -> 2-Oxoglutarate + L-Leucine | cytosol | 2.6.1.42, 2.6.1.6, 2.6.1.67 | WP_055790827.1 | -
Acetolactate synthase | H+ + 2 Pyruvate -> (S)-2-Acetolactate + CO2 | cytosol | 2.2.1.6 | WP_055793566.1 and WP_055793568.1 | -
Ketol-acid reductoisomerase (2,3-dihydroxy-3-methylbutanoate) | (R)-2,3-Dihydroxy-3-methylbutanoate + NADP+ <-> (S)-2-Acetolactate + H+ + NADPH | cytosol | 1.1.1.383, 1.1.1.86 | WP_055793564.1 | -
3-isopropylmalate dehydrogenase | 3-Carboxy-2-hydroxy-4-methylpentanoate + NAD+ -> 3-Carboxy-4-methyl-2-oxopentanoate + H+ + NADH | cytosol | 1.1.1.85 | WP_055793549.1 | -
2-Oxo-4-methyl-3-carboxypentanoate decarboxylation | 3-Carboxy-4-methyl-2-oxopentanoate + H+ -> 4-Methyl-2-oxopentanoate + CO2 | cytosol | 1.1.1.85 | none (spontaneous) | -
3-isopropylmalate dehydratase | 3-Carboxy-2-hydroxy-4-methylpentanoate <-> 2-Isopropylmaleate + H2O | cytosol | 4.2.1.33 | WP_055793035.1 and WP_055793038.1 | -
MB2CFO | FAD + 2-methylbutanoyl-CoA -> Trans-2-Methylbut-2-enoyl-CoA + FADH2 + 4 H+ | cytosol | - | WP_200930955.1 | -
Methylmalonate semialdehyde dehydrogenase | 2-Methyl-3-oxopropanoate + CoA + NAD+ -> CO2 + NADH + Propanoyl-CoA | cytosol | 1.2.1.27 | - | -
L-threonine deaminase | L-Threonine -> 2-Oxobutanoate + Ammonium | cytosol | 4.3.1.19 | WP_055788329.1 or WP_055793808.1 | -

Genes: WP_055793566.1, WP_055793568.1, WP_055794088.1, WP_082481795.1, WP_055793570.1, WP_055791584.1, WP_055793547.1, WP_055793549.1, WP_055793035.1, WP_055793038.1, WP_055792873.1, WP_055793564.1, WP_055790827.1, WP_200930955.1, WP_055788329.1, WP_055793808.1, WP_055793625.1, WP_200930975.1